One subsystem of AGORA 1.03 Enterococcus faecalis TX0104, a genome-scale metabolic model of Enterococcus faecalis TX0104: 152 reactions and 170 genes (part 1 of 2).

- 4-hydroxybenzoate [extracellular space] + H+ [extracellular space] ⇌ 4-hydroxybenzoate [cytosol] + H+ [cytosol]. 4-Hydroxybenzoate transport via proton symport, no gene assigned.
- acetaldehyde [extracellular space] ⇌ acetaldehyde [cytosol]. Acetaldehyde Reversible Transport, no gene assigned.
- N-acetyl-D-glucosamine [extracellular space] + H+ [extracellular space] ⇌ N-acetyl-D-glucosamine [cytosol] + H+ [cytosol]. acgam[c] transport via proton symport, no gene assigned.
- N-acetyl-D-glucosamine [extracellular space] + Phosphoenolpyruvate [cytosol] → N-acetyl-D-glucosamine 6-phosphate(2-) [cytosol] + pyruvate [cytosol]. N-Acetyl-D-glucosamine transport via PEP:Pyr PTS, encoded by (491074.3.peg.1234 and 491074.3.peg.1372 and 491074.3.peg.1373) or (491074.3.peg.1234 and 491074.3.peg.1372 and 491074.3.peg.1373) or (491074.3.peg.1234 and 491074.3.peg.139).
- H+ [extracellular space] + pyruvate [extracellular space] ⇌ H+ [cytosol] + pyruvate [cytosol]. Transport of Pyruvate Reversible via Proton Symport, no gene assigned.
- (R)-Acetoin [extracellular space] ⇌ (R)-Acetoin [cytosol]. R acetoin diffusion, no gene assigned.
- acetate [extracellular space] + H+ [extracellular space] ⇌ acetate [cytosol] + H+ [cytosol]. Acetate Reversible Transport via Proton Symport, no gene assigned.
- Adenine [extracellular space] + H+ [extracellular space] ⇌ Adenine [cytosol] + H+ [cytosol]. adenine transport in via proton symport, reversible, no gene assigned.
- Adenosylcobalamin [extracellular space] + ATP [cytosol] + H2O [cytosol] → Adenosylcobalamin [cytosol] + ADP [cytosol] + H+ [cytosol] + phosphate [cytosol]. Adenosylcobalamin transport via ABC system, encoded by 491074.3.peg.255 and 491074.3.peg.256 and 491074.3.peg.257.
- L-alanyl-L-aspartate [extracellular space] + ATP [cytosol] + H2O [cytosol] → ADP [cytosol] + L-alanyl-L-aspartate [cytosol] + H+ [cytosol] + phosphate [cytosol]. L-alanyl-L-aspartate transport via ABC system, encoded by 491074.3.peg.1101 or 491074.3.peg.1328 or 491074.3.peg.137 or (491074.3.peg.1824 and 491074.3.peg.1825 and 491074.3.peg.1827 and 491074.3.peg.1828) or 491074.3.peg.1846 or 491074.3.peg.1874 or (491074.3.peg.1953 and 491074.3.peg.1956 and 491074.3.peg.1957 and 491074.3.peg.1958) or 491074.3.peg.2143 or 491074.3.peg.424 or 491074.3.peg.7.
- L-alanyl-L-glutamine [extracellular space] + ATP [cytosol] + H2O [cytosol] → ADP [cytosol] + L-alanyl-L-glutamine [cytosol] + H+ [cytosol] + phosphate [cytosol]. L-alanyl-L-glutamine transport via ABC system, encoded by 491074.3.peg.1101 or 491074.3.peg.1328 or 491074.3.peg.137 or (491074.3.peg.1824 and 491074.3.peg.1825 and 491074.3.peg.1827 and 491074.3.peg.1828) or 491074.3.peg.1846 or 491074.3.peg.1874 or (491074.3.peg.1953 and 491074.3.peg.1956 and 491074.3.peg.1957 and 491074.3.peg.1958) or 491074.3.peg.2143 or 491074.3.peg.424 or 491074.3.peg.7.
- L-alanyl-L-glutamate [extracellular space] + ATP [cytosol] + H2O [cytosol] → ADP [cytosol] + L-alanyl-L-glutamate [cytosol] + H+ [cytosol] + phosphate [cytosol]. L-alanyl-L-glutamate transport via ABC system, encoded by 491074.3.peg.1101 or 491074.3.peg.1328 or 491074.3.peg.137 or (491074.3.peg.1824 and 491074.3.peg.1825 and 491074.3.peg.1827 and 491074.3.peg.1828) or 491074.3.peg.1846 or 491074.3.peg.1874 or (491074.3.peg.1953 and 491074.3.peg.1956 and 491074.3.peg.1957 and 491074.3.peg.1958) or 491074.3.peg.2143 or 491074.3.peg.424 or 491074.3.peg.7.
- L-alanylglycine [extracellular space] + ATP [cytosol] + H2O [cytosol] → ADP [cytosol] + L-alanylglycine [cytosol] + H+ [cytosol] + phosphate [cytosol]. L-alanylglycine transport via ABC system, encoded by 491074.3.peg.1101 or 491074.3.peg.1328 or 491074.3.peg.137 or (491074.3.peg.1824 and 491074.3.peg.1825 and 491074.3.peg.1827 and 491074.3.peg.1828) or 491074.3.peg.1846 or 491074.3.peg.1874 or (491074.3.peg.1953 and 491074.3.peg.1956 and 491074.3.peg.1957 and 491074.3.peg.1958) or 491074.3.peg.2143 or 491074.3.peg.424 or 491074.3.peg.7.
- L-alanyl-L-histidine [extracellular space] + ATP [cytosol] + H2O [cytosol] → ADP [cytosol] + L-alanyl-L-histidine [cytosol] + H+ [cytosol] + phosphate [cytosol]. L-alanyl-L-histidine transport via ABC system, encoded by 491074.3.peg.1101 or 491074.3.peg.1328 or 491074.3.peg.137 or (491074.3.peg.1824 and 491074.3.peg.1825 and 491074.3.peg.1827 and 491074.3.peg.1828) or 491074.3.peg.1846 or 491074.3.peg.1874 or (491074.3.peg.1953 and 491074.3.peg.1956 and 491074.3.peg.1957 and 491074.3.peg.1958) or 491074.3.peg.2143 or 491074.3.peg.424 or 491074.3.peg.7.
- L-alanyl-L-leucine [extracellular space] + ATP [cytosol] + H2O [cytosol] → ADP [cytosol] + L-alanyl-L-leucine [cytosol] + H+ [cytosol] + phosphate [cytosol]. L-alanyl-L-leucine transport via ABC system, encoded by 491074.3.peg.1101 or 491074.3.peg.1328 or 491074.3.peg.137 or (491074.3.peg.1824 and 491074.3.peg.1825 and 491074.3.peg.1827 and 491074.3.peg.1828) or 491074.3.peg.1846 or 491074.3.peg.1874 or (491074.3.peg.1953 and 491074.3.peg.1956 and 491074.3.peg.1957 and 491074.3.peg.1958) or 491074.3.peg.2143 or 491074.3.peg.424 or 491074.3.peg.7.
- L-alanyl-L-threonine [extracellular space] + ATP [cytosol] + H2O [cytosol] → ADP [cytosol] + L-alanyl-L-threonine [cytosol] + H+ [cytosol] + phosphate [cytosol]. L-alanyl-L-threonine transport via ABC system, encoded by 491074.3.peg.1101 or 491074.3.peg.1328 or 491074.3.peg.137 or (491074.3.peg.1824 and 491074.3.peg.1825 and 491074.3.peg.1827 and 491074.3.peg.1828) or 491074.3.peg.1846 or 491074.3.peg.1874 or (491074.3.peg.1953 and 491074.3.peg.1956 and 491074.3.peg.1957 and 491074.3.peg.1958) or 491074.3.peg.2143 or 491074.3.peg.424 or 491074.3.peg.7.
- L-alanine [extracellular space] + H+ [extracellular space] ⇌ L-alanine [cytosol] + H+ [cytosol]. L-Alanine Reversible Transport via Proton Symport, no gene assigned.
- Allantoin [extracellular space] + H+ [extracellular space] ⇌ Allantoin [cytosol] + H+ [cytosol]. Allatoin transport in via proton symport, encoded by 491074.3.peg.1687 or 491074.3.peg.1914.
- Arbutin [extracellular space] + Phosphoenolpyruvate [cytosol] → Arbutin 6-phosphate [cytosol] + pyruvate [cytosol]. arbutin transport via PEP:Pyr PTS, encoded by (491074.3.peg.1234 and 491074.3.peg.225) or (491074.3.peg.1234 and 491074.3.peg.225) or (491074.3.peg.1234 and 491074.3.peg.225) or (491074.3.peg.1234 and 491074.3.peg.2945) or (491074.3.peg.1234 and 491074.3.peg.2945) or (491074.3.peg.1234 and 491074.3.peg.2945) or (491074.3.peg.1234 and 491074.3.peg.840) or (491074.3.peg.1234 and 491074.3.peg.840) or (491074.3.peg.1234 and 491074.3.peg.840).
- L-arabinose [extracellular space] + ATP [cytosol] + H2O [cytosol] → ADP [cytosol] + L-arabinose [cytosol] + H+ [cytosol] + phosphate [cytosol]. L-arabinose transport via ABC system (EC 3.6.3.17), encoded by 491074.3.peg.1985 or (491074.3.peg.2598 and 491074.3.peg.2599 and 491074.3.peg.2600).
- L-argininium(1+) [extracellular space] + H+ [extracellular space] → L-argininium(1+) [cytosol] + H+ [cytosol]. L arginine transport in via proton symport, no gene assigned.
- L-argininium(1+) [extracellular space] + Ornithine [cytosol] ⇌ L-argininium(1+) [cytosol] + Ornithine [extracellular space]. Y+Lat2 Utilized Transport, encoded by 491074.3.peg.2099.
- ATP [cytosol] + H2O [cytosol] + Ornithine [extracellular space] → ADP [cytosol] + H+ [cytosol] + Ornithine [cytosol] + phosphate [cytosol]. ornithine transport via ABC system (EC 3.6.3.21), no gene assigned.
- Arsenobetaine [extracellular space] + ATP [cytosol] + H2O [cytosol] → ADP [cytosol] + Arsenobetaine [cytosol] + H+ [cytosol] + phosphate [cytosol]. arsenobetaine transport in via ABC system, encoded by 491074.3.peg.802 and 491074.3.peg.803.
- L-asparagine [extracellular space] + H+ [extracellular space] ⇌ L-asparagine [cytosol] + H+ [cytosol]. L-asparagine reversible transport via proton symport, no gene assigned.
- L-aspartate(1-) [extracellular space] + H+ [extracellular space] ⇌ L-aspartate(1-) [cytosol] + H+ [cytosol]. L-aspartate reversible transport via proton symport, no gene assigned.
- ATP [cytosol] + Biotin [extracellular space] + H2O [cytosol] → ADP [cytosol] + Biotin [cytosol] + H+ [cytosol] + phosphate [cytosol]. Biotin transport via ABC system, encoded by 491074.3.peg.1852.
- ATP [cytosol] + calcium(2+) [extracellular space] + H2O [cytosol] → ADP [cytosol] + calcium(2+) [cytosol] + H+ [cytosol] + phosphate [cytosol]. calcium transport via ABC system (EC 3.6.3, 3.6.3.8), no gene assigned.
- ATP [cytosol] + Cob(I)alamin [extracellular space] + H2O [cytosol] → ADP [cytosol] + Cob(I)alamin [cytosol] + H+ [cytosol] + phosphate [cytosol]. Cob(1)alamin transport via ABC system (EC 3.6.3.33), encoded by 491074.3.peg.255 and 491074.3.peg.256 and 491074.3.peg.257.
- ATP [cytosol] + Cob(II)alamin [extracellular space] + H2O [cytosol] → ADP [cytosol] + Cob(II)alamin [cytosol] + H+ [cytosol] + phosphate [cytosol]. Cob(II)alamin transport via ABC system, encoded by 491074.3.peg.255 and 491074.3.peg.256 and 491074.3.peg.257.
- ATP [cytosol] + Cadmium [cytosol] + H2O [cytosol] → ADP [cytosol] + Cadmium [extracellular space] + H+ [cytosol] + phosphate [cytosol]. cadmium transport out via ABC system (EC 3.6.3.3, 3.6.3.46), encoded by 491074.3.peg.1278 or 491074.3.peg.2698 or 491074.3.peg.818.
- cellobiose [extracellular space] + Phosphoenolpyruvate [cytosol] → 6-Phospho-beta-D-glucosyl-(1,4)-D-glucose [cytosol] + pyruvate [cytosol]. cellobiose transport via PEPPyr PTS, encoded by (491074.3.peg.1354 and 491074.3.peg.149 and 491074.3.peg.1679 and 491074.3.peg.1764 and 491074.3.peg.1765 and 491074.3.peg.1766 and 491074.3.peg.2060 and 491074.3.peg.2064 and 491074.3.peg.2065 and 491074.3.peg.2285 and 491074.3.peg.2924 and 491074.3.peg.476 and 491074.3.peg.538) or 491074.3.peg.378 or 491074.3.peg.537.
- ATP [cytosol] + L-cysteinylglycine [extracellular space] + H2O [cytosol] → ADP [cytosol] + L-cysteinylglycine [cytosol] + H+ [cytosol] + phosphate [cytosol]. L-cysteinylglycine transport via ABC system, encoded by 491074.3.peg.1101 or 491074.3.peg.1328 or 491074.3.peg.137 or (491074.3.peg.1824 and 491074.3.peg.1825 and 491074.3.peg.1827 and 491074.3.peg.1828) or 491074.3.peg.1846 or 491074.3.peg.1874 or (491074.3.peg.1953 and 491074.3.peg.1956 and 491074.3.peg.1957 and 491074.3.peg.1958) or 491074.3.peg.2143 or 491074.3.peg.424 or 491074.3.peg.7.
- ATP [cytosol] + Choline [extracellular space] + H2O [cytosol] → ADP [cytosol] + Choline [cytosol] + H+ [cytosol] + phosphate [cytosol]. choline transport via ABC system, encoded by 491074.3.peg.2687 and 491074.3.peg.2688 and 491074.3.peg.2689 and 491074.3.peg.2690.
- ATP [cytosol] + Choline sulfate [extracellular space] + H2O [cytosol] → ADP [cytosol] + Choline sulfate [cytosol] + H+ [cytosol] + phosphate [cytosol]. Choline ABC transport, encoded by 491074.3.peg.2687 and 491074.3.peg.2688 and 491074.3.peg.2689 and 491074.3.peg.2690.
- ATP [cytosol] + N,N-diacetylchitobiose [extracellular space] + H2O [cytosol] → ADP [cytosol] + N,N-diacetylchitobiose [cytosol] + H+ [cytosol] + phosphate [cytosol]. Chitobiose transport via ABC system, no gene assigned.
- CO2 [extracellular space] ⇌ CO2 [cytosol]. CO2 Transporter via Diffusion, no gene assigned.
- Co2+ [cytosol] ⇌ Co2+ [extracellular space]. cobalt transport in/out via permease (no H+), encoded by 491074.3.peg.2035.
- ATP [cytosol] + L-Carnitine [extracellular space] + H2O [cytosol] → ADP [cytosol] + L-Carnitine [cytosol] + H+ [cytosol] + phosphate [cytosol]. L-carnitine transport via ABC system, encoded by 491074.3.peg.2687 and 491074.3.peg.2688 and 491074.3.peg.2689 and 491074.3.peg.2690.
- cytosine [extracellular space] + H+ [extracellular space] → cytosine [cytosol] + H+ [cytosol]. cytosine transport in via proton symport, encoded by 491074.3.peg.1687.
- ATP [cytosol] + crotonobetaine [extracellular space] + H2O [cytosol] → ADP [cytosol] + crotonobetaine [cytosol] + H+ [cytosol] + phosphate [cytosol]. Crotono-betaine ABC transport, encoded by 491074.3.peg.802 and 491074.3.peg.803.
- L-cysteine [extracellular space] + H+ [extracellular space] ⇌ L-cysteine [cytosol] + H+ [cytosol]. L-cysteine reversible transport via proton symport, no gene assigned.
- D-alanine [extracellular space] + H+ [extracellular space] ⇌ D-alanine [cytosol] + H+ [cytosol]. D-Alanine Transport via Proton Symport, encoded by 491074.3.peg.482 or 491074.3.peg.482.
- laurate [extracellular space] ⇌ laurate [cytosol]. Fatty acid (dodecanoate) transport via facilitated irreversible diffusion, no gene assigned.
- ATP [cytosol] + 2-deoxy-D-ribose [extracellular space] + H2O [cytosol] → ADP [cytosol] + 2-deoxy-D-ribose [cytosol] + H+ [cytosol] + phosphate [cytosol]. Deoxyribose transport via ABC system, encoded by 491074.3.peg.2727.
- H+ [extracellular space] + D-serine [extracellular space] ⇌ H+ [cytosol] + D-serine [cytosol]. d_Serine transport via proton symport, encoded by 491074.3.peg.482.
- H+ [extracellular space] + (R)-lactate [extracellular space] ⇌ H+ [cytosol] + (R)-lactate [cytosol]. D-Lactate Transport via Proton Symport, no gene assigned.
- H+ [cytosol] + (R)-lactate [extracellular space] + (S)-malate(2-) [cytosol] + Sodium [extracellular space] ⇌ H+ [extracellular space] + (R)-lactate [cytosol] + (S)-malate(2-) [extracellular space] + Sodium [cytosol]. Na+ lactate / malate H+ antiporter, encoded by 491074.3.peg.583.
- 2 H+ [extracellular space] + (S)-lactate [cytosol] + (S)-malate(2-) [extracellular space] + Sodium [cytosol] ⇌ 2 H+ [cytosol] + (S)-lactate [extracellular space] + (S)-malate(2-) [cytosol] + Sodium [extracellular space]. malate-H+/na1[c]-lactate antiporter, encoded by 491074.3.peg.583.
- H+ [extracellular space] + (S)-lactate [extracellular space] → H+ [cytosol] + (S)-lactate [cytosol]. L-lactate reversible transport via proton symport irreversible, no gene assigned.
- (S)-malate(2-) [extracellular space] + Sodium [extracellular space] ⇌ (S)-malate(2-) [cytosol] + Sodium [cytosol]. na1[c]/malate symporter, encoded by 491074.3.peg.583.
- etha [extracellular space] + H+ [extracellular space] → Ethanolamine [cytosol] + H+ [cytosol]. Ethanolamine transport in via proton symport, encoded by 491074.3.peg.237.
- ethanol [extracellular space] ⇌ ethanol [cytosol]. Ethanol Reversible Transport, no gene assigned.
- ATP [cytosol] + Fe2+ [extracellular space] + H2O [cytosol] → ADP [cytosol] + Fe2+ [cytosol] + H+ [cytosol] + phosphate [cytosol]. iron (II) transport via ABC system, encoded by 491074.3.peg.2485.
- ATP [cytosol] + Fe3+ [extracellular space] + H2O [cytosol] → ADP [cytosol] + Fe3+ [cytosol] + H+ [cytosol] + phosphate [cytosol]. iron (III) transport via ABC system (EC 3.6.3.30), no gene assigned.
- ATP [cytosol] + Ferrichrome [extracellular space] + H2O [cytosol] → ADP [cytosol] + Ferrichrome [cytosol] + H+ [cytosol] + phosphate [cytosol]. Ferrichrome transport via ABC module, encoded by 491074.3.peg.1842 and 491074.3.peg.1843 and 491074.3.peg.1844 and 491074.3.peg.1845.
- Formate [extracellular space] + H+ [extracellular space] ⇌ Formate [cytosol] + H+ [cytosol]. formate transport in via proton symport, no gene assigned.
- D-Fructose [extracellular space] + Phosphoenolpyruvate [cytosol] → D-Fructose 1-phosphate [cytosol] + pyruvate [cytosol]. D-fructose transport via PEP:Pyr PTS, encoded by 491074.3.peg.1234 and 491074.3.peg.1240.
- D-Fructose [extracellular space] + H+ [extracellular space] ⇌ D-Fructose [cytosol] + H+ [cytosol]. D-fructose transport in via proton symport reversible, no gene assigned.
- ATP [cytosol] + D-Galactose [extracellular space] + H2O [cytosol] → ADP [cytosol] + D-Galactose [cytosol] + H+ [cytosol] + phosphate [cytosol]. D-galactose transport via ABC system (EC 3.6.3.17), no gene assigned.
- ATP [cytosol] + gamma-butyrobetaine [extracellular space] + H2O [cytosol] → ADP [cytosol] + gamma-butyrobetaine [cytosol] + H+ [cytosol] + phosphate [cytosol]. gbbtn[c] ABC transport, encoded by 491074.3.peg.802 and 491074.3.peg.803.
- D-gluconate [extracellular space] + H+ [extracellular space] ⇌ D-gluconate [cytosol] + H+ [cytosol]. D-gluconate transport via proton symport, reversible, no gene assigned.
- ATP [cytosol] + D-glucose [extracellular space] + H2O [cytosol] → ADP [cytosol] + D-glucose [cytosol] + H+ [cytosol] + phosphate [cytosol]. D-glucose transport via ABC system (EC 3.6.3.17), encoded by 491074.3.peg.1985 or (491074.3.peg.2598 and 491074.3.peg.2599 and 491074.3.peg.2600).
- D-glucose [extracellular space] + Phosphoenolpyruvate [cytosol] → D-Glucose 6-phosphate [cytosol] + pyruvate [cytosol]. D-glucose transport via PEP:Pyr PTS, encoded by (491074.3.peg.1234 and 491074.3.peg.959) or 491074.3.peg.2004 or 491074.3.peg.2172 or 491074.3.peg.959.
- L-glutamine [extracellular space] + H+ [extracellular space] ⇌ L-glutamine [cytosol] + H+ [cytosol]. L-glutamine reversible transport via proton symport, no gene assigned.
- L-glutamate(1-) [extracellular space] + H+ [extracellular space] ⇌ L-glutamate(1-) [cytosol] + H+ [cytosol]. L-glutamate transport via proton symport, reversible, encoded by 491074.3.peg.2413.
- ATP [cytosol] + Glycyl-L-asparagine [extracellular space] + H2O [cytosol] → ADP [cytosol] + Glycyl-L-asparagine [cytosol] + H+ [cytosol] + phosphate [cytosol]. Glycyl-L-asparagine transport via ABC system, encoded by 491074.3.peg.1101 or 491074.3.peg.1328 or 491074.3.peg.137 or (491074.3.peg.1824 and 491074.3.peg.1825 and 491074.3.peg.1827 and 491074.3.peg.1828) or 491074.3.peg.1846 or 491074.3.peg.1874 or (491074.3.peg.1953 and 491074.3.peg.1956 and 491074.3.peg.1957 and 491074.3.peg.1958) or 491074.3.peg.2143 or 491074.3.peg.424 or 491074.3.peg.7.
- ATP [cytosol] + Glycyl-L-aspartate [extracellular space] + H2O [cytosol] → ADP [cytosol] + Glycyl-L-aspartate [cytosol] + H+ [cytosol] + phosphate [cytosol]. Glycyl-L-aspartate transport via ABC system, encoded by 491074.3.peg.1101 or 491074.3.peg.1328 or 491074.3.peg.137 or (491074.3.peg.1824 and 491074.3.peg.1825 and 491074.3.peg.1827 and 491074.3.peg.1828) or 491074.3.peg.1846 or 491074.3.peg.1874 or (491074.3.peg.1953 and 491074.3.peg.1956 and 491074.3.peg.1957 and 491074.3.peg.1958) or 491074.3.peg.2143 or 491074.3.peg.424 or 491074.3.peg.7.
- ATP [cytosol] + glycine betaine [extracellular space] + H2O [cytosol] → ADP [cytosol] + glycine betaine [cytosol] + H+ [cytosol] + phosphate [cytosol]. Glycine betaine transport via ABC system, encoded by (491074.3.peg.1521 and 491074.3.peg.1522) or (491074.3.peg.802 and 491074.3.peg.803).
- ATP [cytosol] + Glycerol 3-phosphate [extracellular space] + H2O [cytosol] → ADP [cytosol] + Glycerol 3-phosphate [cytosol] + H+ [cytosol] + phosphate [cytosol]. sn-Glycerol 3-phosphate transport via ABC system (EC 3.6.3.20), encoded by 491074.3.peg.2763.
- ATP [cytosol] + Gly-Cys [extracellular space] + H2O [cytosol] → ADP [cytosol] + Gly-Cys [cytosol] + H+ [cytosol] + phosphate [cytosol]. Gly-Cys ABC transporter, encoded by 491074.3.peg.1101 or 491074.3.peg.1328 or 491074.3.peg.137 or (491074.3.peg.1824 and 491074.3.peg.1825 and 491074.3.peg.1827 and 491074.3.peg.1828) or 491074.3.peg.1846 or 491074.3.peg.1874 or (491074.3.peg.1953 and 491074.3.peg.1956 and 491074.3.peg.1957 and 491074.3.peg.1958) or 491074.3.peg.2143 or 491074.3.peg.424 or 491074.3.peg.7.
- Glycerol [cytosol] ⇌ Glycerol [extracellular space]. Glycerol Transport via Channel, encoded by 491074.3.peg.1630.
- ATP [cytosol] + Glycyl-L-glutamine [extracellular space] + H2O [cytosol] → ADP [cytosol] + Glycyl-L-glutamine [cytosol] + H+ [cytosol] + phosphate [cytosol]. Glycyl-L-glutamine transport via ABC system, encoded by 491074.3.peg.1101 or 491074.3.peg.1328 or 491074.3.peg.137 or (491074.3.peg.1824 and 491074.3.peg.1825 and 491074.3.peg.1827 and 491074.3.peg.1828) or 491074.3.peg.1846 or 491074.3.peg.1874 or (491074.3.peg.1953 and 491074.3.peg.1956 and 491074.3.peg.1957 and 491074.3.peg.1958) or 491074.3.peg.2143 or 491074.3.peg.424 or 491074.3.peg.7.

Subsystem: Transport, extracellular